One subsystem of AGORA 1.03 Ruminococcus torques ATCC 27756, a genome-scale metabolic model of Ruminococcus torques ATCC 27756: 9 reactions and 4 genes.

- 2-Amino-3-oxo-4-phosphonooxybutyrate + H+ → 3-Amino-2-oxopropyl phosphate + CO2 in the cytosol. 4-hydroxythreonine-4-phosphate dehydrogenase, no gene assigned.
- D-Erythrose 4-phosphate + H2O + NAD+ ⇌ 4-Phospho-D-erythronate + 2 H+ + NADH in the cytosol. Erythrose 4-phosphate dehydrogenase (EC 1.2.1.72), encoded by 411460.6.peg.1338.
- L-glutamate(1-) + 2-Oxo-3-hydroxy-4-phosphobutanoate ⇌ 2-Oxoglutarate + O-Phospho-4-hydroxy-L-threonine in the cytosol. O-Phospho-4-hydroxy-L-threonine:2-oxoglutarate aminotransferase (EC 2.6.1.52), encoded by 411460.6.peg.1165.
- H2O + O-Phospho-4-hydroxy-L-threonine → 4-Hydroxy-L-threonine + phosphate in the cytosol. 4-Hydroxy-L-threonine synthase (EC 4.2.3, 4.2.3.1), encoded by 411460.6.peg.1786.
- ATP + Pyridoxamine → ADP + H+ + Pyridoxamine 5-phosphate in the cytosol. Pyridoxamine Kinase (EC 2.7.1.35), encoded by 411460.6.peg.1032.
- ATP + Pyridoxal → ADP + H+ + Pyridoxal 5-phosphate in the cytosol. Pyridoxal Kinase (EC 2.7.1.35), encoded by 411460.6.peg.1032.
- ATP + Pyridoxine → ADP + H+ + Pyridoxine 5-phosphate in the cytosol. Pyridoxine Kinase (EC 2.7.1.35), encoded by 411460.6.peg.1032.
- O2 + Pyridoxine 5-phosphate → Hydrogen peroxide + Pyridoxal 5-phosphate in the cytosol. Pyridoxine 5-Phosphate Oxidase, no gene assigned.
- NAD+ + Pyridoxine 5-phosphate → H+ + NADH + Pyridoxal 5-phosphate in the cytosol. pyridoxine 5-phosphate oxidase (anaerboic, no gene assigned.

Genes: 411460.6.peg.1786, 411460.6.peg.1338, 411460.6.peg.1165, 411460.6.peg.1032

Subsystem: Vitamin B6 metabolism